model_iCHO2291 (LewisLabUCSD/iCHO3K): GLUTAMATE METABOLISM
Organism: an organism or community that the file does not name
12 reactions and 12 genes.

reaction | equation | compartment | EC | gene rule | PMID
ALATA_L: L-alanine transaminase | 2-Oxoglutarate + L-alanine ⇌ pyruvate + L-glutamate(1-) | cytosol | 2.6.1.2 | 100760506 | -
GLNS: glutamine synthetase | Ammonium + ATP(4-) + L-glutamate(1-) → H+ + ADP(3-) + phosphate + L-glutamine | cytosol | 6.3.1.2 | (100764163) or (100689337) | -
GLUN: glutaminase | H2O + L-glutamine → Ammonium + L-glutamate(1-) | cytosol | 3.5.1.2 | 100689202 | -
GLUDC: Glutamate Decarboxylase | H+ + L-glutamate(1-) → CO2 + 4-Aminobutanoate, GABA | cytosol | 4.1.1.15 | (100765882) or (100757642) | -
CBPSam: carbamoyl-phosphate synthase (ammonia) (mitochondria | 2 ATP(4-) + Bicarbonate + Ammonium → 2 H+ + 2 ADP(3-) + phosphate + Carbamoyl phosphate | mitochondrion | 6.3.4.16 | 100760467 | -
GLUNm: glutaminase (mitochondrial) | H2O + L-glutamine → L-glutamate(1-) + Ammonium | mitochondrion | 3.5.1.2 | (100689202) or (100774486) | -
ABTArm: 4-aminobutyrate transaminase, reversible (mitochondrial) | 2-Oxoglutarate + 4-Aminobutanoate, GABA ⇌ L-glutamate(1-) + Succinic semialdehyde | mitochondrion | 2.6.1.19 | 100765485 | -
GLUDxm: glutamate dehydrogenase (NAD) (mitochondrial) | H2O + NAD(1-) + L-glutamate(1-) ⇌ H+ + 2-Oxoglutarate + NADH(2-) + Ammonium | mitochondrion | 1.4.1.2 | 100759948 | -
GLUDym: glutamate dehydrogenase (NADP), mitochondrial | H2O + NADP(-3) + L-glutamate(1-) ⇌ H+ + NADPH(-4) + 2-Oxoglutarate + Ammonium | mitochondrion | 1.4.1.4 | 100759948 | -
SSALym: succinate-semialdehyde dehydrogenase (NADP) reversible (mitochondrial) | H2O + NADP(-3) + Succinic semialdehyde ⇌ 2 H+ + NADPH(-4) + Succinate | mitochondrion | 1.2.1.16 | - | -
SSALxm: succinate-semialdehyde dehydrogenase (NAD) reversible (mitochondrial) | H2O + NAD(1-) + Succinic semialdehyde ⇌ 2 H+ + NADH(2-) + Succinate | mitochondrion | 1.2.1.24 | 100764462 | -
P5CDm: 1-pyrroline-5-carboxylate dehydrogenase, mitochondrial | 2 H2O + NAD(1-) + 1-Pyrroline-5-carboxylate → H+ + NADH(2-) + L-glutamate(1-) | mitochondrion | 1.2.1.88 | 100764994 | -